Metabolic pathways - Gracilinema caldarium (part 1 of 5)
KEGG pathway scd01100
Organism: Gracilinema caldarium (Prokaryotes > Bacteria > Spirochaetota > Gracilinema)
Genes are placed on KEGG's reference pathway by orthology. The organism may not use every step.
Class: Pathway map

Fatty acid biosynthesis, elongation (module M00083, complete in this genome)
Step 1: Acetyl-[acyl-carrier protein] + Malonyl-[acyl-carrier protein] <=> Acetoacetyl-[acp]. Acetyl-[acyl-carrier protein] + Malonyl-[acyl-carrier protein] <=> Acetoacetyl-[acp] + CO2 + Acyl-carrier protein (R04355, EC 2.3.1.179). Catalysed by 3-oxoacyl-[acyl-carrier-protein] synthase II: Spica_2038.
Step 2: Acetoacetyl-[acp] <=> (3R)-3-Hydroxybutanoyl-[acyl-carrier protein]. (3R)-3-Hydroxybutanoyl-[acyl-carrier protein] + NADP+ <=> Acetoacetyl-[acp] + NADPH + H+ (R04533, EC 1.1.1.100). Catalysed by 3-oxoacyl-[acyl-carrier protein] reductase: Spica_0233, Spica_0306, Spica_2037.
Step 3: (3R)-3-Hydroxybutanoyl-[acyl-carrier protein] <=> But-2-enoyl-[acyl-carrier protein]. (3R)-3-Hydroxybutanoyl-[acyl-carrier protein] <=> But-2-enoyl-[acyl-carrier protein] + H2O (R04428, EC 4.2.1.59). Catalysed by 3-hydroxyacyl-[acyl-carrier-protein] dehydratase: Spica_2039.
Step 4: But-2-enoyl-[acyl-carrier protein] <=> Butyryl-[acp]. Butyryl-[acp] + NAD+ <=> But-2-enoyl-[acyl-carrier protein] + NADH + H+ (R04429, EC 1.3.1.9). Catalysed by enoyl-[acyl-carrier protein] reductase / trans-2-enoyl-CoA reductase (NAD+): Spica_2040.
Step 5: Butyryl-[acp] + Malonyl-[acyl-carrier protein] <=> 3-Oxohexanoyl-[acp]. Butyryl-[acp] + Malonyl-[acyl-carrier protein] <=> 3-Oxohexanoyl-[acp] + CO2 + Acyl-carrier protein (R04952, EC 2.3.1.179). Catalysed by 3-oxoacyl-[acyl-carrier-protein] synthase II: Spica_2038.
Step 6: 3-Oxohexanoyl-[acp] <=> (3R)-3-Hydroxyhexanoyl-[acyl-carrier protein]. (3R)-3-Hydroxyhexanoyl-[acyl-carrier protein] + NADP+ <=> 3-Oxohexanoyl-[acp] + NADPH + H+ (R04953, EC 1.1.1.100). Catalysed by 3-oxoacyl-[acyl-carrier protein] reductase: Spica_0233, Spica_0306, Spica_2037.
Step 7: (3R)-3-Hydroxyhexanoyl-[acyl-carrier protein] <=> trans-Hex-2-enoyl-[acp]. (3R)-3-Hydroxyhexanoyl-[acyl-carrier protein] <=> trans-Hex-2-enoyl-[acp] + H2O (R04954, EC 4.2.1.59). Catalysed by 3-hydroxyacyl-[acyl-carrier-protein] dehydratase: Spica_2039.
Step 8: trans-Hex-2-enoyl-[acp] <=> Hexanoyl-[acp]. Hexanoyl-[acp] + NAD+ <=> trans-Hex-2-enoyl-[acp] + NADH + H+ (R04955, EC 1.3.1.9). Catalysed by enoyl-[acyl-carrier protein] reductase / trans-2-enoyl-CoA reductase (NAD+): Spica_2040.
Step 9: Hexanoyl-[acp] + Malonyl-[acyl-carrier protein] <=> 3-Oxooctanoyl-[acp]. Hexanoyl-[acp] + Malonyl-[acyl-carrier protein] <=> 3-Oxooctanoyl-[acp] + CO2 + Acyl-carrier protein (R04957, EC 2.3.1.179). Catalysed by 3-oxoacyl-[acyl-carrier-protein] synthase II: Spica_2038.
Step 10: 3-Oxooctanoyl-[acp] <=> (3R)-3-Hydroxyoctanoyl-[acyl-carrier protein]. (3R)-3-Hydroxyoctanoyl-[acyl-carrier protein] + NADP+ <=> 3-Oxooctanoyl-[acp] + NADPH + H+ (R04536, EC 1.1.1.100). Catalysed by 3-oxoacyl-[acyl-carrier protein] reductase: Spica_0233, Spica_0306, Spica_2037.
Step 11: (3R)-3-Hydroxyoctanoyl-[acyl-carrier protein] <=> trans-Oct-2-enoyl-[acp]. (3R)-3-Hydroxyoctanoyl-[acyl-carrier protein] <=> trans-Oct-2-enoyl-[acp] + H2O (R04537, EC 4.2.1.59). Catalysed by 3-hydroxyacyl-[acyl-carrier-protein] dehydratase: Spica_2039.
Step 12: trans-Oct-2-enoyl-[acp] <=> Octanoyl-[acp]. Octanoyl-[acp] + NAD+ <=> trans-Oct-2-enoyl-[acp] + NADH + H+ (R04958, EC 1.3.1.9). Catalysed by enoyl-[acyl-carrier protein] reductase / trans-2-enoyl-CoA reductase (NAD+): Spica_2040.
Step 13: Octanoyl-[acp] + Malonyl-[acyl-carrier protein] <=> 3-Oxodecanoyl-[acp]. Octanoyl-[acp] + Malonyl-[acyl-carrier protein] <=> 3-Oxodecanoyl-[acp] + CO2 + Acyl-carrier protein (R04960, EC 2.3.1.179). Catalysed by 3-oxoacyl-[acyl-carrier-protein] synthase II: Spica_2038.
Step 14: 3-Oxodecanoyl-[acp] <=> (3R)-3-Hydroxydecanoyl-[acyl-carrier protein]. (3R)-3-Hydroxydecanoyl-[acyl-carrier protein] + NADP+ <=> 3-Oxodecanoyl-[acp] + NADPH (R04534, EC 1.1.1.100). Catalysed by 3-oxoacyl-[acyl-carrier protein] reductase: Spica_0233, Spica_0306, Spica_2037.
Step 15: (3R)-3-Hydroxydecanoyl-[acyl-carrier protein] <=> trans-Dec-2-enoyl-[acp]. (3R)-3-Hydroxydecanoyl-[acyl-carrier protein] <=> trans-Dec-2-enoyl-[acp] + H2O (R04535, EC 4.2.1.59). Catalysed by 3-hydroxyacyl-[acyl-carrier-protein] dehydratase: Spica_2039.
Step 16: trans-Dec-2-enoyl-[acp] <=> Decanoyl-[acp]. Decanoyl-[acp] + NAD+ <=> trans-Dec-2-enoyl-[acp] + NADH + H+ (R04961, EC 1.3.1.9). Catalysed by enoyl-[acyl-carrier protein] reductase / trans-2-enoyl-CoA reductase (NAD+): Spica_2040.
Step 17: Decanoyl-[acp] + Malonyl-[acyl-carrier protein] <=> 3-Oxododecanoyl-[acp]. Decanoyl-[acp] + Malonyl-[acyl-carrier protein] <=> 3-Oxododecanoyl-[acp] + CO2 + Acyl-carrier protein (R04963, EC 2.3.1.179). Catalysed by 3-oxoacyl-[acyl-carrier-protein] synthase II: Spica_2038.
Step 18: 3-Oxododecanoyl-[acp] <=> (3R)-3-Hydroxydodecanoyl-[acyl-carrier protein]. (3R)-3-Hydroxydodecanoyl-[acyl-carrier protein] + NADP+ <=> 3-Oxododecanoyl-[acp] + NADPH + H+ (R04964, EC 1.1.1.100). Catalysed by 3-oxoacyl-[acyl-carrier protein] reductase: Spica_0233, Spica_0306, Spica_2037.
Step 19: (3R)-3-Hydroxydodecanoyl-[acyl-carrier protein] <=> trans-Dodec-2-enoyl-[acp]. (3R)-3-Hydroxydodecanoyl-[acyl-carrier protein] <=> trans-Dodec-2-enoyl-[acp] + H2O (R04965, EC 4.2.1.59). Catalysed by 3-hydroxyacyl-[acyl-carrier-protein] dehydratase: Spica_2039.
Step 20: trans-Dodec-2-enoyl-[acp] <=> Dodecanoyl-[acyl-carrier protein]. Dodecanoyl-[acyl-carrier protein] + NAD+ <=> trans-Dodec-2-enoyl-[acp] + NADH + H+ (R04724, EC 1.3.1.9). Catalysed by enoyl-[acyl-carrier protein] reductase / trans-2-enoyl-CoA reductase (NAD+): Spica_2040.
Step 21: Dodecanoyl-[acyl-carrier protein] + Malonyl-[acyl-carrier protein] <=> 3-Oxotetradecanoyl-[acp]. Dodecanoyl-[acyl-carrier protein] + Malonyl-[acyl-carrier protein] <=> 3-Oxotetradecanoyl-[acp] + CO2 + Acyl-carrier protein (R04726, EC 2.3.1.179). Catalysed by 3-oxoacyl-[acyl-carrier-protein] synthase II: Spica_2038.
Step 22: 3-Oxotetradecanoyl-[acp] <=> (3R)-3-Hydroxytetradecanoyl-[acyl-carrier protein]. (3R)-3-Hydroxytetradecanoyl-[acyl-carrier protein] + NADP+ <=> 3-Oxotetradecanoyl-[acp] + NADPH + H+ (R04566, EC 1.1.1.100). Catalysed by 3-oxoacyl-[acyl-carrier protein] reductase: Spica_0233, Spica_0306, Spica_2037.
Step 23: (3R)-3-Hydroxytetradecanoyl-[acyl-carrier protein] <=> trans-Tetradec-2-enoyl-[acp]. (3R)-3-Hydroxytetradecanoyl-[acyl-carrier protein] <=> trans-Tetradec-2-enoyl-[acp] + H2O (R04568, EC 4.2.1.59). Catalysed by 3-hydroxyacyl-[acyl-carrier-protein] dehydratase: Spica_2039.
Step 24: trans-Tetradec-2-enoyl-[acp] <=> Tetradecanoyl-[acp]. Tetradecanoyl-[acp] + NAD+ <=> trans-Tetradec-2-enoyl-[acp] + NADH + H+ (R04966, EC 1.3.1.9). Catalysed by enoyl-[acyl-carrier protein] reductase / trans-2-enoyl-CoA reductase (NAD+): Spica_2040.
Step 25: Tetradecanoyl-[acp] + Malonyl-[acyl-carrier protein] <=> 3-Oxohexadecanoyl-[acp]. Tetradecanoyl-[acp] + Malonyl-[acyl-carrier protein] <=> 3-Oxohexadecanoyl-[acp] + CO2 + Acyl-carrier protein (R04968, EC 2.3.1.179). Catalysed by 3-oxoacyl-[acyl-carrier-protein] synthase II: Spica_2038.
Step 26: 3-Oxohexadecanoyl-[acp] <=> (3R)-3-Hydroxypalmitoyl-[acyl-carrier protein]. (3R)-3-Hydroxypalmitoyl-[acyl-carrier protein] + NADP+ <=> 3-Oxohexadecanoyl-[acp] + NADPH + H+ (R04543, EC 1.1.1.100). Catalysed by 3-oxoacyl-[acyl-carrier protein] reductase: Spica_0233, Spica_0306, Spica_2037.
Step 27: (3R)-3-Hydroxypalmitoyl-[acyl-carrier protein] <=> trans-Hexadec-2-enoyl-[acp]. (3R)-3-Hydroxypalmitoyl-[acyl-carrier protein] <=> trans-Hexadec-2-enoyl-[acp] + H2O (R04544, EC 4.2.1.59). Catalysed by 3-hydroxyacyl-[acyl-carrier-protein] dehydratase: Spica_2039.
Step 28: trans-Hexadec-2-enoyl-[acp] <=> Hexadecanoyl-[acp]. Hexadecanoyl-[acp] + NAD+ <=> trans-Hexadec-2-enoyl-[acp] + NADH + H+ (R04969, EC 1.3.1.9). Catalysed by enoyl-[acyl-carrier protein] reductase / trans-2-enoyl-CoA reductase (NAD+): Spica_2040.

Valine/isoleucine biosynthesis, pyruvate => valine / 2-oxobutanoate => isoleucine (module M00019, complete in this genome)
Step 1: Pyruvate <=> (S)-2-Acetolactate. (S)-2-Acetolactate + CO2 <=> 2 Pyruvate (R00226, EC 2.2.1.6). Catalysed by acetolactate synthase I/II/III large subunit: Spica_2671, Spica_2690; acetolactate synthase I/III small subunit: Spica_2677, Spica_2691.
Step 2: (S)-2-Acetolactate <=> 3-Hydroxy-3-methyl-2-oxobutanoic acid (R05071, EC 1.1.1.86). Catalysed by ketol-acid reductoisomerase: Spica_2676.
Step 3: 3-Hydroxy-3-methyl-2-oxobutanoic acid => (R)-2,3-Dihydroxy-3-methylbutanoate. (R)-2,3-Dihydroxy-3-methylbutanoate + NADP+ <=> 3-Hydroxy-3-methyl-2-oxobutanoic acid + NADPH + H+ (R04440, EC 1.1.1.86). Catalysed by ketol-acid reductoisomerase: Spica_2676.
Alternative to steps 2-3: (S)-2-Acetolactate => (R)-2,3-Dihydroxy-3-methylbutanoate. (R)-2,3-Dihydroxy-3-methylbutanoate + NADP+ <=> (S)-2-Acetolactate + NADPH + H+ (R04439, EC 1.1.1.86). Catalysed by ketol-acid reductoisomerase: Spica_2676.
Step 4: (R)-2,3-Dihydroxy-3-methylbutanoate <=> 3-Methyl-2-oxobutanoic acid. (R)-2,3-Dihydroxy-3-methylbutanoate <=> 3-Methyl-2-oxobutanoic acid + H2O (R04441, EC 4.2.1.9). Catalysed by dihydroxy-acid dehydratase: Spica_2672, Spica_2687.
Step 5: 3-Methyl-2-oxobutanoic acid <=> L-Valine. L-Valine + 2-Oxoglutarate <=> 3-Methyl-2-oxobutanoic acid + L-Glutamate (R01214, EC 2.6.1.42). Catalysed by branched-chain amino acid aminotransferase: Spica_2392.
Step 6: New starting compound: 2-Oxobutanoate <=> (S)-2-Aceto-2-hydroxybutanoate. Pyruvate + 2-Oxobutanoate <=> (S)-2-Aceto-2-hydroxybutanoate + CO2 (R08648, EC 2.2.1.6). Catalysed by acetolactate synthase I/II/III large subunit: Spica_2671, Spica_2690; acetolactate synthase I/III small subunit: Spica_2677, Spica_2691.
Step 7: (S)-2-Aceto-2-hydroxybutanoate <=> (R)-3-Hydroxy-3-methyl-2-oxopentanoate (R05069, EC 1.1.1.86). Catalysed by ketol-acid reductoisomerase: Spica_2676.
Step 8: (R)-3-Hydroxy-3-methyl-2-oxopentanoate => (R)-2,3-Dihydroxy-3-methylpentanoate. (R)-2,3-Dihydroxy-3-methylpentanoate + NADP+ <=> (R)-3-Hydroxy-3-methyl-2-oxopentanoate + NADPH + H+ (R05068, EC 1.1.1.86). Catalysed by ketol-acid reductoisomerase: Spica_2676.
Step 9: (R)-2,3-Dihydroxy-3-methylpentanoate <=> (S)-3-Methyl-2-oxopentanoic acid. (R)-2,3-Dihydroxy-3-methylpentanoate <=> (S)-3-Methyl-2-oxopentanoic acid + H2O (R05070, EC 4.2.1.9). Catalysed by dihydroxy-acid dehydratase: Spica_2672, Spica_2687.
Step 10: (S)-3-Methyl-2-oxopentanoic acid <=> L-Isoleucine. L-Isoleucine + 2-Oxoglutarate <=> (S)-3-Methyl-2-oxopentanoic acid + L-Glutamate (R02199, EC 2.6.1.42). Catalysed by branched-chain amino acid aminotransferase: Spica_2392.

De novo purine biosynthesis, PRPP + glutamine => IMP (module M00048, complete in this genome)
Step 1: 5-Phospho-alpha-D-ribose 1-diphosphate + L-Glutamine <=> 5-Phosphoribosylamine. 5-Phosphoribosylamine + Diphosphate + L-Glutamate <=> L-Glutamine + 5-Phospho-alpha-D-ribose 1-diphosphate + H2O (R01072, EC 2.4.2.14). Catalysed by amidophosphoribosyltransferase: Spica_2414.
Step 2: 5-Phosphoribosylamine <=> 5'-Phosphoribosylglycinamide. ATP + 5-Phosphoribosylamine + Glycine <=> ADP + Orthophosphate + 5'-Phosphoribosylglycinamide (R04144, EC 6.3.4.13). Catalysed by phosphoribosylamine---glycine ligase: Spica_2418.
Step 3: 5'-Phosphoribosylglycinamide <=> 5'-Phosphoribosyl-N-formylglycinamide. 10-Formyltetrahydrofolate + 5'-Phosphoribosylglycinamide <=> Tetrahydrofolate + 5'-Phosphoribosyl-N-formylglycinamide (R04325, EC 2.1.2.2). Catalysed by phosphoribosylglycinamide formyltransferase 1: Spica_2416.
Step 4: 5'-Phosphoribosyl-N-formylglycinamide <=> 2-(Formamido)-N1-(5'-phosphoribosyl)acetamidine. ATP + 5'-Phosphoribosyl-N-formylglycinamide + L-Glutamine + H2O <=> ADP + Orthophosphate + 2-(Formamido)-N1-(5'-phosphoribosyl)acetamidine + L-Glutamate (R04463, EC 6.3.5.3). Catalysed by phosphoribosylformylglycinamidine synthase: Spica_2398.
Step 5: 2-(Formamido)-N1-(5'-phosphoribosyl)acetamidine <=> Aminoimidazole ribotide. ATP + 2-(Formamido)-N1-(5'-phosphoribosyl)acetamidine <=> ADP + Orthophosphate + Aminoimidazole ribotide (R04208, EC 6.3.3.1). Catalysed by phosphoribosylformylglycinamidine cyclo-ligase: Spica_2415.
Step 6: Aminoimidazole ribotide <=> 5-Carboxyamino-1-(5-phospho-D-ribosyl)imidazole. ATP + Aminoimidazole ribotide + HCO3- <=> ADP + Orthophosphate + 5-Carboxyamino-1-(5-phospho-D-ribosyl)imidazole (R07404, EC 6.3.4.18). Catalysed by 5-(carboxyamino)imidazole ribonucleotide synthase: Spica_2463.
Step 7: 5-Carboxyamino-1-(5-phospho-D-ribosyl)imidazole <=> 1-(5-Phospho-D-ribosyl)-5-amino-4-imidazolecarboxylate (R07405, EC 5.4.99.18). Catalysed by 5-(carboxyamino)imidazole ribonucleotide mutase: Spica_2464.
Step 8: 1-(5-Phospho-D-ribosyl)-5-amino-4-imidazolecarboxylate <=> 1-(5'-Phosphoribosyl)-5-amino-4-(N-succinocarboxamide)-imidazole. ATP + 1-(5-Phospho-D-ribosyl)-5-amino-4-imidazolecarboxylate + L-Aspartate <=> ADP + Orthophosphate + 1-(5'-Phosphoribosyl)-5-amino-4-(N-succinocarboxamide)-imidazole (R04591, EC 6.3.2.6). Catalysed by phosphoribosylaminoimidazole-succinocarboxamide synthase: Spica_2413.
Step 9: 1-(5'-Phosphoribosyl)-5-amino-4-(N-succinocarboxamide)-imidazole <=> 1-(5'-Phosphoribosyl)-5-amino-4-imidazolecarboxamide. 1-(5'-Phosphoribosyl)-5-amino-4-(N-succinocarboxamide)-imidazole <=> Fumarate + 1-(5'-Phosphoribosyl)-5-amino-4-imidazolecarboxamide (R04559, EC 4.3.2.2). Catalysed by adenylosuccinate lyase: Spica_1850.
Step 10: 1-(5'-Phosphoribosyl)-5-amino-4-imidazolecarboxamide <=> 1-(5'-Phosphoribosyl)-5-formamido-4-imidazolecarboxamide. 10-Formyltetrahydrofolate + 1-(5'-Phosphoribosyl)-5-amino-4-imidazolecarboxamide <=> Tetrahydrofolate + 1-(5'-Phosphoribosyl)-5-formamido-4-imidazolecarboxamide (R04560, EC 2.1.2.3). Catalysed by phosphoribosylaminoimidazolecarboxamide formyltransferase / IMP cyclohydrolase: Spica_2417.
Step 11: 1-(5'-Phosphoribosyl)-5-formamido-4-imidazolecarboxamide <=> IMP. IMP + H2O <=> 1-(5'-Phosphoribosyl)-5-formamido-4-imidazolecarboxamide (R01127, EC 3.5.4.10). Catalysed by phosphoribosylaminoimidazolecarboxamide formyltransferase / IMP cyclohydrolase: Spica_2417.

Glycolysis (Embden-Meyerhof pathway), glucose => pyruvate (module M00001, complete in this genome)
Step 1: alpha-D-Glucose <=> alpha-D-Glucose 6-phosphate. ATP + alpha-D-Glucose <=> ADP + alpha-D-Glucose 6-phosphate (R01786, EC 2.7.1.1). Catalysed by hexokinase: Spica_0992.
Step 2: alpha-D-Glucose 6-phosphate <=> D-Fructose 6-phosphate (R13199, EC 5.3.1.9). Catalysed by glucose-6-phosphate isomerase: Spica_1168.
Step 3: D-Fructose 6-phosphate <=> D-Fructose 1,6-bisphosphate. ATP + D-Fructose 6-phosphate <=> ADP + D-Fructose 1,6-bisphosphate (R00756, EC 2.7.1.11). Catalysed by 6-phosphofructokinase 1: Spica_0182; ATP-dependent phosphofructokinase / diphosphate-dependent phosphofructokinase: Spica_2066.
Step 4: D-Fructose 1,6-bisphosphate <=> Glycerone phosphate + D-Glyceraldehyde 3-phosphate (R01068, EC 4.1.2.13). Catalysed by fructose-bisphosphate aldolase, class II: Spica_1695.
Step 5: Glycerone phosphate <=> D-Glyceraldehyde 3-phosphate. D-Glyceraldehyde 3-phosphate <=> Glycerone phosphate (R01015, EC 5.3.1.1). Catalysed by triosephosphate isomerase (TIM): Spica_1825.
Step 6: D-Glyceraldehyde 3-phosphate <=> 3-Phospho-D-glyceroyl phosphate. D-Glyceraldehyde 3-phosphate + Orthophosphate + NAD+ <=> 3-Phospho-D-glyceroyl phosphate + NADH + H+ (R01061, EC 1.2.1.12). Catalysed by glyceraldehyde 3-phosphate dehydrogenase (phosphorylating): Spica_1827.
Step 7: 3-Phospho-D-glyceroyl phosphate <=> 3-Phospho-D-glycerate. ATP + 3-Phospho-D-glycerate <=> ADP + 3-Phospho-D-glyceroyl phosphate (R01512, EC 2.7.2.3). Catalysed by phosphoglycerate kinase: Spica_1826.
Step 8: 3-Phospho-D-glycerate <=> 2-Phospho-D-glycerate. 2-Phospho-D-glycerate <=> 3-Phospho-D-glycerate (R01518, EC 5.4.2.11, 5.4.2.12). Catalysed by 2,3-bisphosphoglycerate-dependent phosphoglycerate mutase: Spica_1782; 2,3-bisphosphoglycerate-independent phosphoglycerate mutase: Spica_0862.
Step 9: 2-Phospho-D-glycerate <=> Phosphoenolpyruvate. 2-Phospho-D-glycerate <=> Phosphoenolpyruvate + H2O (R00658, EC 4.2.1.11). Catalysed by enolase 1/2/3: Spica_0549.
Step 10: Phosphoenolpyruvate <=> Pyruvate. ATP + Pyruvate <=> ADP + Phosphoenolpyruvate (R00200, EC 2.7.1.40). Catalysed by pyruvate kinase: Spica_0776.

Lysine biosynthesis, DAP aminotransferase pathway, aspartate => lysine (module M00527, complete in this genome)
Step 1: L-Aspartate <=> 4-Phospho-L-aspartate. ATP + L-Aspartate <=> ADP + 4-Phospho-L-aspartate (R00480, EC 2.7.2.4). Catalysed by aspartate kinase: Spica_0947, Spica_1546; bifunctional aspartokinase / homoserine dehydrogenase 1: Spica_1546, Spica_1320.
Step 2: 4-Phospho-L-aspartate <=> L-Aspartate 4-semialdehyde. L-Aspartate 4-semialdehyde + Orthophosphate + NADP+ <=> 4-Phospho-L-aspartate + NADPH + H+ (R02291, EC 1.2.1.11). Catalysed by aspartate-semialdehyde dehydrogenase: Spica_0950.
Step 3: L-Aspartate 4-semialdehyde <=> (2S,4S)-4-Hydroxy-2,3,4,5-tetrahydrodipicolinate. L-Aspartate 4-semialdehyde + Pyruvate <=> (2S,4S)-4-Hydroxy-2,3,4,5-tetrahydrodipicolinate + H2O (R10147, EC 4.3.3.7). Catalysed by 4-hydroxy-tetrahydrodipicolinate synthase: Spica_0949.
Step 4: (2S,4S)-4-Hydroxy-2,3,4,5-tetrahydrodipicolinate <=> 2,3,4,5-Tetrahydrodipicolinate. 2,3,4,5-Tetrahydrodipicolinate + NAD+ + H2O <=> (2S,4S)-4-Hydroxy-2,3,4,5-tetrahydrodipicolinate + NADH + H+ (R04198, EC 1.17.1.8). Catalysed by 4-hydroxy-tetrahydrodipicolinate reductase: Spica_0948. Alternatively: 2,3,4,5-Tetrahydrodipicolinate + NADP+ + H2O <=> (2S,4S)-4-Hydroxy-2,3,4,5-tetrahydrodipicolinate + NADPH + H+ (R04199, EC 1.17.1.8). Catalysed by 4-hydroxy-tetrahydrodipicolinate reductase: Spica_0948.
Step 5: 2,3,4,5-Tetrahydrodipicolinate <=> LL-2,6-Diaminoheptanedioate. LL-2,6-Diaminoheptanedioate + 2-Oxoglutarate <=> 2,3,4,5-Tetrahydrodipicolinate + L-Glutamate + H2O (R07613, EC 2.6.1.83). Catalysed by LL-diaminopimelate aminotransferase: Spica_0952.
Step 6: LL-2,6-Diaminoheptanedioate <=> meso-2,6-Diaminoheptanedioate (R02735, EC 5.1.1.7). Catalysed by diaminopimelate epimerase: Spica_0982.
Step 7: meso-2,6-Diaminoheptanedioate <=> L-Lysine. meso-2,6-Diaminoheptanedioate <=> L-Lysine + CO2 (R00451, EC 4.1.1.20). Catalysed by diaminopimelate decarboxylase: Spica_0951.

Shikimate pathway, phosphoenolpyruvate + erythrose-4P => chorismate (module M00022, complete in this genome)
Step 1: Phosphoenolpyruvate + D-Erythrose 4-phosphate <=> 2-Dehydro-3-deoxy-D-arabino-heptonate 7-phosphate. Phosphoenolpyruvate + D-Erythrose 4-phosphate + H2O <=> 2-Dehydro-3-deoxy-D-arabino-heptonate 7-phosphate + Orthophosphate (R01826, EC 2.5.1.54). Catalysed by 3-deoxy-7-phosphoheptulonate synthase: Spica_0431; 3-deoxy-7-phosphoheptulonate synthase: Spica_2678.
Step 2: 2-Dehydro-3-deoxy-D-arabino-heptonate 7-phosphate <=> 3-Dehydroquinate. 2-Dehydro-3-deoxy-D-arabino-heptonate 7-phosphate <=> 3-Dehydroquinate + Orthophosphate (R03083, EC 4.2.3.4). Catalysed by 3-dehydroquinate synthase: Spica_1453.
Step 3: 3-Dehydroquinate <=> 3-Dehydroshikimate. 3-Dehydroquinate <=> 3-Dehydroshikimate + H2O (R03084, EC 4.2.1.10). Catalysed by 3-dehydroquinate dehydratase / shikimate dehydrogenase: Spica_2328.
Step 4: 3-Dehydroshikimate <=> Shikimate. Shikimate + NADP+ <=> 3-Dehydroshikimate + NADPH + H+ (R02413, EC 1.1.1.25). Catalysed by 3-dehydroquinate dehydratase / shikimate dehydrogenase: Spica_2328.
Step 5: Shikimate <=> Shikimate 3-phosphate. ATP + Shikimate <=> ADP + Shikimate 3-phosphate (R02412, EC 2.7.1.71). Catalysed by shikimate kinase: Spica_2063.
Step 6: Shikimate 3-phosphate <=> 5-O-(1-Carboxyvinyl)-3-phosphoshikimate. Phosphoenolpyruvate + Shikimate 3-phosphate <=> Orthophosphate + 5-O-(1-Carboxyvinyl)-3-phosphoshikimate (R03460, EC 2.5.1.19). Catalysed by 3-phosphoshikimate 1-carboxyvinyltransferase: Spica_2514.
Step 7: 5-O-(1-Carboxyvinyl)-3-phosphoshikimate <=> Chorismate. 5-O-(1-Carboxyvinyl)-3-phosphoshikimate <=> Chorismate + Orthophosphate (R01714, EC 4.2.3.5). Catalysed by chorismate synthase: Spica_2308.

Citrate cycle, first carbon oxidation, oxaloacetate => 2-oxoglutarate (module M00010, complete in this genome)
Step 1: Oxaloacetate + Acetyl-CoA <=> Citrate. Citrate + CoA <=> Acetyl-CoA + H2O + Oxaloacetate (R00351, EC 2.3.3.1, 2.3.3.5). Catalysed by citrate synthase: Spica_1627.
Step 2: Citrate <=> Isocitrate. Citrate <=> cis-Aconitate + H2O (R01325, EC 4.2.1.3). Catalysed by aconitate hydratase: Spica_1089. Then: Isocitrate <=> cis-Aconitate + H2O (R01900, EC 4.2.1.3). Catalysed by aconitate hydratase: Spica_1089. Alternatively: Citrate <=> Isocitrate (R01324, EC 4.2.1.3). Catalysed by aconitate hydratase: Spica_1089.
Step 3: Isocitrate <=> 2-Oxoglutarate. Isocitrate + NADP+ <=> Oxalosuccinate + NADPH + H+ (R01899, EC 1.1.1.42). Catalysed by isocitrate dehydrogenase: Spica_1599. Then: Oxalosuccinate <=> 2-Oxoglutarate + CO2 (R00268, EC 1.1.1.42). Catalysed by isocitrate dehydrogenase: Spica_1599. Alternatively: Isocitrate + NADP+ <=> 2-Oxoglutarate + CO2 + NADPH + H+ (R00267, EC 1.1.1.42). Catalysed by isocitrate dehydrogenase: Spica_1599.

Threonine biosynthesis, aspartate => homoserine => threonine (module M00018, complete in this genome)
Step 1: L-Aspartate <=> 4-Phospho-L-aspartate. Reaction R00480 (Spica_0947, Spica_1546, Spica_1320), as in step 1 of module M00527.
Step 2: 4-Phospho-L-aspartate <=> L-Aspartate 4-semialdehyde. Reaction R02291 (Spica_0950), as in step 2 of module M00527.
Step 3: L-Aspartate 4-semialdehyde <=> L-Homoserine. L-Homoserine + NAD+ <=> L-Aspartate 4-semialdehyde + NADH + H+ (R01773, EC 1.1.1.3). Catalysed by bifunctional aspartokinase / homoserine dehydrogenase 1: Spica_1546, Spica_1320. Alternatively: L-Homoserine + NADP+ <=> L-Aspartate 4-semialdehyde + NADPH + H+ (R01775, EC 1.1.1.3). Catalysed by bifunctional aspartokinase / homoserine dehydrogenase 1: Spica_1546, Spica_1320.
Step 4: L-Homoserine <=> O-Phospho-L-homoserine. ATP + L-Homoserine <=> ADP + O-Phospho-L-homoserine (R01771, EC 2.7.1.39). Catalysed by phosphoserine / homoserine phosphotransferase: Spica_0560.
Step 5: O-Phospho-L-homoserine <=> L-Threonine. O-Phospho-L-homoserine + H2O <=> L-Threonine + Orthophosphate (R01466, EC 4.2.3.1). Catalysed by threonine synthase: Spica_0244, Spica_2617.

Ornithine biosynthesis, glutamate => ornithine (module M00028, complete in this genome)
Step 1: L-Glutamate <=> N-Acetyl-L-glutamate. Acetyl-CoA + L-Glutamate <=> CoA + N-Acetyl-L-glutamate (R00259, EC 2.3.1.1). Catalysed by glutamate N-acetyltransferase / amino-acid N-acetyltransferase: Spica_0884; amino-acid N-acetyltransferase: Spica_1973.
Step 2: N-Acetyl-L-glutamate <=> N-Acetyl-L-glutamate 5-phosphate. ATP + N-Acetyl-L-glutamate <=> ADP + N-Acetyl-L-glutamate 5-phosphate (R02649, EC 2.7.2.8). Catalysed by acetylglutamate kinase: Spica_0885.
Step 3: N-Acetyl-L-glutamate 5-phosphate <=> N-Acetyl-L-glutamate 5-semialdehyde. N-Acetyl-L-glutamate 5-semialdehyde + Orthophosphate + NADP+ <=> N-Acetyl-L-glutamate 5-phosphate + NADPH + H+ (R03443, EC 1.2.1.38). Catalysed by N-acetyl-gamma-glutamyl-phosphate reductase: Spica_2812.
Step 4: N-Acetyl-L-glutamate 5-semialdehyde <=> N-Acetylornithine. N-Acetylornithine + 2-Oxoglutarate <=> N-Acetyl-L-glutamate 5-semialdehyde + L-Glutamate (R02283, EC 2.6.1.11). Catalysed by acetylornithine/N-succinyldiaminopimelate aminotransferase: Spica_0886.
Step 5: N-Acetylornithine <=> L-Ornithine. N-Acetylornithine + L-Glutamate <=> L-Ornithine + N-Acetyl-L-glutamate (R02282, EC 2.3.1.35). Catalysed by glutamate N-acetyltransferase / amino-acid N-acetyltransferase: Spica_0884.

Pyrimidine ribonucleotide biosynthesis, UMP => UDP/UTP,CDP/CTP (module M00052, complete in this genome)
Step 1: UMP <=> UDP. ATP + UMP <=> ADP + UDP (R00158, EC 2.7.4.22). Catalysed by uridylate kinase: Spica_0663.
Step 2: UDP <=> UTP. ATP + UDP <=> ADP + UTP (R00156, EC 2.7.4.6). Catalysed by nucleoside-diphosphate kinase: Spica_0493.
Step 3: UTP <=> CTP. ATP + UTP + Ammonia <=> ADP + Orthophosphate + CTP (R00571, EC 6.3.4.2). Catalysed by CTP synthase: Spica_2763. Alternatively: ATP + UTP + L-Glutamine + H2O <=> ADP + Orthophosphate + CTP + L-Glutamate (R00573, EC 6.3.4.2). Catalysed by CTP synthase: Spica_2763.
Step 4: CTP <=> CDP. ATP + CDP <=> ADP + CTP (R00570, EC 2.7.4.6). Catalysed by nucleoside-diphosphate kinase: Spica_0493.

Adenine ribonucleotide biosynthesis, IMP => ADP,ATP (module M00049, complete in this genome)
Step 1: IMP <=> N6-(1,2-Dicarboxyethyl)-AMP. GTP + IMP + L-Aspartate <=> GDP + Orthophosphate + N6-(1,2-Dicarboxyethyl)-AMP (R01135, EC 6.3.4.4). Catalysed by adenylosuccinate synthase: Spica_1848.
Step 2: N6-(1,2-Dicarboxyethyl)-AMP <=> AMP. N6-(1,2-Dicarboxyethyl)-AMP <=> Fumarate + AMP (R01083, EC 4.3.2.2). Catalysed by adenylosuccinate lyase: Spica_1850.
Step 3: AMP <=> ADP. ATP + AMP <=> 2 ADP (R00127, EC 2.7.4.3). Catalysed by adenylate kinase: Spica_1979.
Step 4: ADP <=> ATP. ATP + NDP <=> ADP + Nucleoside triphosphate (R00331, EC 2.7.4.6). Catalysed by nucleoside-diphosphate kinase: Spica_0493.

C1-unit interconversion, prokaryotes (module M00140, complete in this genome)
Step 1: Tetrahydrofolate <=> 5,10-Methylenetetrahydrofolate. 5,10-Methylenetetrahydrofolate + Glycine + H2O <=> Tetrahydrofolate + L-Serine (R00945, EC 2.1.2.1). Catalysed by glycine hydroxymethyltransferase: Spica_0118.
Step 2: 5,10-Methylenetetrahydrofolate <=> 5,10-Methenyltetrahydrofolate. 5,10-Methylenetetrahydrofolate + NADP+ <=> 5,10-Methenyltetrahydrofolate + NADPH (R01220, EC 1.5.1.5). Catalysed by methylenetetrahydrofolate dehydrogenase (NADP+) / methenyltetrahydrofolate cyclohydrolase / formyltetrahydrofolate synthetase: Spica_2498; methylenetetrahydrofolate dehydrogenase (NADP+) / methenyltetrahydrofolate cyclohydrolase: Spica_1133.
Step 3: 5,10-Methenyltetrahydrofolate <=> 10-Formyltetrahydrofolate. 5,10-Methenyltetrahydrofolate + H2O <=> 10-Formyltetrahydrofolate + H+ (R01655, EC 3.5.4.9). Catalysed by methylenetetrahydrofolate dehydrogenase (NADP+) / methenyltetrahydrofolate cyclohydrolase / formyltetrahydrofolate synthetase: Spica_2498; methylenetetrahydrofolate dehydrogenase (NADP+) / methenyltetrahydrofolate cyclohydrolase: Spica_1133.
Step 4: 10-Formyltetrahydrofolate <=> Tetrahydrofolate. Tetrahydrofolate + Formate + ATP <=> ADP + Orthophosphate + 10-Formyltetrahydrofolate (R00943, EC 6.3.4.3). Catalysed by methylenetetrahydrofolate dehydrogenase (NADP+) / methenyltetrahydrofolate cyclohydrolase / formyltetrahydrofolate synthetase: Spica_2498.

Glycine cleavage system (module M00621, complete in this genome)
Step 1: Glycine + Lipoylprotein <=> [Protein]-S8-aminomethyldihydrolipoyllysine + CO2 (R03425, EC 1.4.4.2). Catalysed by glycine cleavage system P protein (glycine dehydrogenase) subunit 1: Spica_2359; glycine cleavage system P protein (glycine dehydrogenase) subunit 2: Spica_2360.
Step 2: [Protein]-S8-aminomethyldihydrolipoyllysine + Tetrahydrofolate <=> Dihydrolipoylprotein + 5,10-Methylenetetrahydrofolate + Ammonia (R04125, EC 2.1.2.10). Catalysed by glycine cleavage system T protein (aminomethyltransferase): Spica_2357.
Step 3: Dihydrolipoylprotein <=> Lipoylprotein. Dihydrolipoylprotein + NAD+ <=> Lipoylprotein + NADH + H+ (R03815, EC 1.8.1.4). Catalysed by dihydrolipoyl dehydrogenase: Spica_1707, Spica_1983.
Step 4: From the substrate of step 2: Glycine + Tetrahydrofolate <=> Ammonia + 5,10-Methylenetetrahydrofolate. Glycine + Tetrahydrofolate + NAD+ <=> 5,10-Methylenetetrahydrofolate + Ammonia + CO2 + NADH + H+ (R01221, EC 1.4.1.27). Catalysed by glycine cleavage system P protein (glycine dehydrogenase) subunit 1: Spica_2359; glycine cleavage system P protein (glycine dehydrogenase) subunit 2: Spica_2360; dihydrolipoyl dehydrogenase: Spica_1707, Spica_1983; glycine cleavage system T protein (aminomethyltransferase): Spica_2357.

Galactose degradation, Leloir pathway, galactose => alpha-D-glucose-1P (module M00632, complete in this genome)
Step 1: D-Galactose <=> alpha-D-Galactose (R10619, EC 5.1.3.3). Catalysed by aldose 1-epimerase: Spica_1507.
Step 2: alpha-D-Galactose <=> alpha-D-Galactose 1-phosphate. ATP + alpha-D-Galactose <=> ADP + alpha-D-Galactose 1-phosphate (R01092, EC 2.7.1.6). Catalysed by galactokinase: Spica_0453, Spica_1313.
Step 3: alpha-D-Galactose 1-phosphate + UDP-glucose <=> UDP-alpha-D-galactose + D-Glucose 1-phosphate. UDP-glucose + alpha-D-Galactose 1-phosphate <=> D-Glucose 1-phosphate + UDP-alpha-D-galactose (R00955, EC 2.7.7.12). Catalysed by UDPglucose--hexose-1-phosphate uridylyltransferase: Spica_0454.
Step 4: UDP-alpha-D-galactose <=> UDP-glucose. UDP-glucose <=> UDP-alpha-D-galactose (R00291, EC 5.1.3.2). Catalysed by UDP-glucose 4-epimerase: Spica_0751.

Leucine biosynthesis, 2-oxoisovalerate => 2-oxoisocaproate (module M00432, complete in this genome)
Step 1: 3-Methyl-2-oxobutanoic acid + Acetyl-CoA <=> alpha-Isopropylmalate. alpha-Isopropylmalate + CoA <=> Acetyl-CoA + 3-Methyl-2-oxobutanoic acid + H2O (R01213, EC 2.3.3.13). Catalysed by 2-isopropylmalate synthase: Spica_2674, Spica_2675.
Step 2: alpha-Isopropylmalate => (2R,3S)-3-Isopropylmalate. alpha-Isopropylmalate <=> 2-Isopropylmaleate + H2O (R03968, EC 4.2.1.33). Catalysed by 3-isopropylmalate/(R)-2-methylmalate dehydratase large subunit: Spica_0939, Spica_2688; 3-isopropylmalate/(R)-2-methylmalate dehydratase small subunit: Spica_0940, Spica_2689. Then: (2R,3S)-3-Isopropylmalate <=> 2-Isopropylmaleate + H2O (R04001, EC 4.2.1.33). Catalysed by 3-isopropylmalate/(R)-2-methylmalate dehydratase large subunit: Spica_0939, Spica_2688; 3-isopropylmalate/(R)-2-methylmalate dehydratase small subunit: Spica_0940, Spica_2689.
Step 3: (2R,3S)-3-Isopropylmalate <=> 4-Methyl-2-oxopentanoate. (2R,3S)-3-Isopropylmalate + NAD+ <=> (2S)-2-Isopropyl-3-oxosuccinate + NADH + H+ (R04426, EC 1.1.1.85). Catalysed by 3-isopropylmalate dehydrogenase: Spica_2673. Then: 4-Methyl-2-oxopentanoate + CO2 <=> (2S)-2-Isopropyl-3-oxosuccinate (R01652). Non-enzymatic.

Pyruvate oxidation, pyruvate => acetyl-CoA (module M00307, complete in this genome)
Step 1: Pyruvate + Thiamin diphosphate => 2-(alpha-Hydroxyethyl)thiamine diphosphate. Pyruvate + Thiamin diphosphate <=> 2-(alpha-Hydroxyethyl)thiamine diphosphate + CO2 (R00014, EC 1.2.4.1, 2.2.1.6). Catalysed by pyruvate dehydrogenase E1 component subunit alpha: Spica_1710; pyruvate dehydrogenase E1 component subunit beta: Spica_1709; acetolactate synthase I/II/III large subunit: Spica_2671, Spica_2690; acetolactate synthase I/III small subunit: Spica_2677, Spica_2691.
Step 2: 2-(alpha-Hydroxyethyl)thiamine diphosphate + Enzyme N6-(lipoyl)lysine <=> [Dihydrolipoyllysine-residue acetyltransferase] S-acetyldihydrolipoyllysine + Thiamin diphosphate (R03270, EC 1.2.4.1). Catalysed by pyruvate dehydrogenase E1 component subunit alpha: Spica_1710; pyruvate dehydrogenase E1 component subunit beta: Spica_1709.
Step 3: [Dihydrolipoyllysine-residue acetyltransferase] S-acetyldihydrolipoyllysine => Acetyl-CoA + Enzyme N6-(dihydrolipoyl)lysine. Acetyl-CoA + Enzyme N6-(dihydrolipoyl)lysine <=> CoA + [Dihydrolipoyllysine-residue acetyltransferase] S-acetyldihydrolipoyllysine (R02569, EC 2.3.1.12). Catalysed by pyruvate dehydrogenase E2 component (dihydrolipoyllysine-residue acetyltransferase): Spica_1708, Spica_1982.
Alternative to steps 1-3: Pyruvate <=> Acetyl-CoA. Pyruvate + CoA + NAD+ <=> Acetyl-CoA + CO2 + NADH + H+ (R00209, EC 1.2.1.104). Catalysed by pyruvate dehydrogenase E1 component subunit alpha: Spica_1710; pyruvate dehydrogenase E1 component subunit beta: Spica_1709; dihydrolipoyl dehydrogenase: Spica_1707, Spica_1983; pyruvate dehydrogenase E2 component (dihydrolipoyllysine-residue acetyltransferase): Spica_1708, Spica_1982. Alternatively: 2 Reduced ferredoxin + Acetyl-CoA + CO2 + 2 H+ <=> 2 Oxidized ferredoxin + Pyruvate + CoA (R01196, EC 1.2.7.1, 1.2.7.11). Catalysed by 2-oxoglutarate/2-oxoacid ferredoxin oxidoreductase subunit alpha: Spica_2637; 2-oxoglutarate/2-oxoacid ferredoxin oxidoreductase subunit beta: Spica_2636; pyruvate-ferredoxin/flavodoxin oxidoreductase: Spica_2484. Alternatively: Pyruvate + CoA + Oxidized flavodoxin <=> Acetyl-CoA + CO2 + Reduced flavodoxin (R10866, EC 1.2.8.1). Catalysed by pyruvate-ferredoxin/flavodoxin oxidoreductase: Spica_2484.
Step 4: Enzyme N6-(dihydrolipoyl)lysine <=> Enzyme N6-(lipoyl)lysine. Enzyme N6-(dihydrolipoyl)lysine + NAD+ <=> Enzyme N6-(lipoyl)lysine + NADH + H+ (R07618, EC 1.8.1.4). Catalysed by dihydrolipoyl dehydrogenase: Spica_1707, Spica_1983.

dTDP-L-Rha biosynthesis, Glc-1P => dTDP-L-Rha (module M00793, complete in this genome)
Step 1: D-Glucose 1-phosphate <=> dTDP-glucose. dTTP + D-Glucose 1-phosphate <=> Diphosphate + dTDP-glucose (R02328, EC 2.7.7.24). Catalysed by glucose-1-phosphate thymidylyltransferase: Spica_0528.
Step 2: dTDP-glucose <=> dTDP-4-oxo-6-deoxy-D-glucose. dTDP-glucose <=> dTDP-4-oxo-6-deoxy-D-glucose + H2O (R06513, EC 4.2.1.46). Catalysed by dTDP-glucose 4,6-dehydratase: Spica_0535, Spica_1328.
